ER transport in Komagataella pastoris
Subsystem of Pichia pastoris (Schwebus/DTU_Biobuilders_2021), a genome-scale metabolic model of Komagataella pastoris. It holds 16 reactions.

1. L-Cystine ER transport
   L-Cystine_C6H12N2O4S2 [ER] <-> L-Cystine_C6H12N2O4S2 [cytosol]

2. CoA ER transport
   CoA_C21H36N7O16P3S [ER] <-> CoA_C21H36N7O16P3S [cytosol]

3. Palmitoyl-CoA ER transport
   Palmitoyl-CoA_C37H66N7O17P3S [cytosol] <-> Palmitoyl-CoA_C37H66N7O17P3S [ER]

4. Acetate ER transport
   Acetate_C2H4O2 [ER] <-> Acetate_C2H4O2 [cytosol]

5. UMP ER transport
   UMP_C9H13N2O9P [ER] -> UMP_C9H13N2O9P [cytosol]

6. Orthophosphate ER transport
   Orthophosphate_H3PO4 [ER] + H+_H [ER] <-> Orthophosphate_H3PO4 [cytosol] + H+_H [cytosol]

7. ADP ER transport
   ATP_C10H16N5O13P3 [cytosol] + ADP_C10H15N5O10P2 [ER] + H+_H [ER] <-> ADP_C10H15N5O10P2 [cytosol] + H+_H [cytosol] + ATP_C10H16N5O13P3 [ER]

8. ATP ER transport
   ATP_C10H16N5O13P3 [cytosol] <-> ATP_C10H16N5O13P3 [ER]

9. ADP ER transport
   ADP_C10H15N5O10P2 [cytosol] <-> ADP_C10H15N5O10P2 [ER]

10. H2O ER transport
   H2O_H2O [vacuole] <-> H2O_H2O [ER]

11. H2O2 ER transport
   H2O2_H2O2 [ER] <-> H2O2_H2O2 [cytosol]

12. 1-Phosphatidyl-D-myo-inositol ER transport
   1-Phosphatidyl-D-myo-inositol_C11H17O13PR2 [ER] <-> 1-Phosphatidyl-D-myo-inositol_C11H17O13PR2 [cytosol]

13. CDP ER transport
   CDP_C9H15N3O11P2 [ER] <-> CDP_C9H15N3O11P2 [cytosol]

14. UDP-glucose ER transport
   UDP-glucose_C15H24N2O17P2 [cytosol] <-> UDP-glucose_C15H24N2O17P2 [ER]

15. GDP-mannose ER transport
   GDP-mannose_C16H25N5O16P2 [cytosol] <-> GDP-mannose_C16H25N5O16P2 [ER]

16. CTP ER transport
   CTP_C9H16N3O14P3 [cytosol] <-> CTP_C9H16N3O14P3 [ER]